One subsystem of ecoli_k12_genome (kshitijtandon/fisabio-gapseq-workshop), a genome-scale metabolic model of an organism or community that the file does not name: 27 reactions and 24 genes.

1. (S)-malate:NAD+ oxidoreductase, EC 1.1.1.37
   NAD + L-Malate <-> H+ + NADH + Oxaloacetate  (cytosol)
   Genes: NP_417703.1

2. acetyl-CoA:oxaloacetate C-acetyltransferase (thioester-hydrolysing), EC 2.3.3.3, 2.3.3.16, 2.3.3.1, 4.1.3.7
   H2O + Acetyl-CoA + Oxaloacetate -> H+ + CoA + Citrate  (cytosol)
   Genes: NP_414867.1 or NP_415248.1

3. citrate hydroxymutase, EC 4.2.1.3, 4.2.1.4
   Citrate <-> Isocitrate  (cytosol)
   Genes: NP_415292.2

4. Isocitrate:NADP+ oxidoreductase (decarboxylating), EC 1.1.1.42
   NADP + Isocitrate -> CO2 + NADPH + 2-Oxoglutarate  (cytosol)
   Genes: NP_415654.1

5. 2-Oxoglutarate carboxy-lyase, EC 4.1.1.71
   H+ + 2-Oxoglutarate -> CO2 + 4-Oxobutanoate  (cytosol)
   Genes: NP_416767.1

6. Succinate-semialdehyde:NADP+ oxidoreductase, EC 1.2.1.79
   H2O + NADP + 4-Oxobutanoate -> 2 H+ + NADPH + Succinate  (cytosol)
   Genes: NP_414846.1 or NP_415816.1 or NP_415903.4 or NP_415933.1 or NP_415961.1 or NP_416042.2 or NP_417147.1 or NP_418045.4

7. fumarate reductase complex (i.e. FRD, involved in anaerobic respiration, repressed in aerobic respiration), EC 1.3.5.1
   Succinate + Ubiquinone-8 -> Fumarate + Ubiquinol-8  (cytosol)
   Genes: (NP_415251.1 or NP_415252.1 or NP_417069.1 or NP_418578.1) and NP_418575.1 and NP_418576.1

8. (S)-malate hydro-lyase (fumarate-forming), EC 4.2.1.2
   L-Malate <-> H2O + Fumarate  (cytosol)
   Genes: NP_416128.1 or NP_416129.1 or NP_418546.1 or NP_418562.4

9. fumarate reductase, EC 1.3.5.1
   Fumarate + Menaquinol 8 -> Succinate + Menaquinone 8  (cytosol)
   Genes: (NP_415251.1 or NP_415252.1 or NP_418578.1) and NP_418575.1 and NP_418576.1

10. Succinic dehydrogenase, EC 1.3.5.1
   Succinate + Ubiquinone-6 -> Fumarate + Ubiquinol-6  (cytosol)
   Genes: (NP_415251.1 or NP_415252.1 or NP_417069.1 or NP_418578.1) and NP_418575.1 and NP_418576.1

11. fumarate reductase, EC 1.3.5.1
   Fumarate + 2-Demethylmenaquinol 8 -> Succinate + 2-Demethylmenaquinone 8  (cytosol)
   Genes: (NP_415251.1 or NP_415252.1 or NP_418578.1) and NP_418575.1 and NP_418576.1

12. succinate dehydrogenase (menaquinol 7:0 proton), EC 1.3.5.1
   Fumarate [cytosol] + mql7 [extracellular space] <-> Succinate [cytosol] + Menaquinone 7 [extracellular space]
   Genes: (NP_415251.1 or NP_415252.1 or NP_418578.1) and NP_418575.1 and NP_418576.1

13. succinate dehydrogenase (methylmenaquinol 7: 0proton), EC 1.3.5.1
   Fumarate [cytosol] + methymenaquinol 7 [extracellular space] -> Succinate [cytosol] + methylmenaquinone 7 [extracellular space]
   Genes: (NP_415251.1 or NP_415252.1 or NP_418578.1) and NP_418575.1 and NP_418576.1

14. menaquinone biosynthesis protein-related, EC 4.1.1.71
   H+ + 2-Oxoglutarate + Isochorismate -> CO2 + Pyruvate + SHCHC  (cytosol)
   Genes: NP_416767.1

15. Isocitrate:NADP+ oxidoreductase (decarboxylating), EC 1.1.1.42
   NADP + Isocitrate <-> H+ + NADPH + Oxalosuccinate  (cytosol)
   Genes: NP_415654.1

16. oxalosuccinate carboxy-lyase (2-oxoglutarate-forming), EC 1.1.1.42
   H+ + Oxalosuccinate -> CO2 + 2-Oxoglutarate  (cytosol)
   Genes: NP_415654.1

17. Isocitrate:NADP+ oxidoreductase, EC 1.1.1.42
   NADP + D-threo-Isocitric acid <-> H+ + NADPH + Oxalosuccinate  (cytosol)
   Genes: NP_415654.1

18. Isocitrate:NADP+ oxidoreductase, EC 1.1.1.42
   NADP + D-erythro-Isocitric acid <-> H+ + NADPH + Oxalosuccinate  (cytosol)
   Genes: NP_415654.1

19. isocitrate hydro-lyase (cis-aconitate-forming), EC 4.2.1.3, 4.2.1.4
   Isocitrate <-> H2O + cis-Aconitate  (cytosol)
   Genes: NP_415292.2

20. citrate hydro-lyase (cis-aconitate-forming), EC 4.2.1.3, 4.2.1.4
   Citrate <-> H2O + cis-Aconitate  (cytosol)
   Genes: NP_415292.2

21. isocitrate hydro-lyase (cis-aconitate-forming), EC 4.2.1.3, 4.2.1.4
   D-threo-Isocitric acid <-> H2O + cis-Aconitate  (cytosol)
   Genes: NP_415292.2

22. isocitrate hydro-lyase (cis-aconitate-forming), EC 4.2.1.3, 4.2.1.4
   D-erythro-Isocitric acid <-> H2O + cis-Aconitate  (cytosol)
   Genes: NP_415292.2

23. citrate hydroxymutase, EC 4.2.1.3, 4.2.1.4
   Citrate <-> D-threo-Isocitric acid  (cytosol)
   Genes: NP_415292.2

24. Isocitrate:NADP+ oxidoreductase (decarboxylating), EC 1.1.1.42
   NADP + D-threo-Isocitric acid -> CO2 + NADPH + 2-Oxoglutarate  (cytosol)
   Genes: NP_415654.1

25. citrate hydroxymutase, EC 4.2.1.3, 4.2.1.4
   Citrate <-> D-erythro-Isocitric acid  (cytosol)
   Genes: NP_415292.2

26. Isocitrate:NADP+ oxidoreductase (decarboxylating), EC 1.1.1.42
   NADP + D-erythro-Isocitric acid -> CO2 + NADPH + 2-Oxoglutarate  (cytosol)
   Genes: NP_415654.1

27. alpha-ketoglutarate decarboxylase, EC 4.1.1.71
   CO2 + Succinatesemialdehyde-thiamindiphosphateanion -> H+ + TPP + 2-Oxoglutarate  (cytosol)
   Genes: NP_416767.1

Subsystem: TCA cycle IV (2-oxoglutarate decarboxylase)